Valine, leucine and isoleucine degradation in Gardnerella vaginalis
Subsystem of 2702.328 (emmamglass/bacterialvaginosis_interactions), a genome-scale metabolic model of Gardnerella vaginalis. It holds 4 reactions and 3 genes.
The model file names no subsystems; reactions are grouped by the subsystem or pathway that their identifiers have in BiGG, VMH, KEGG or MetaCyc, so a group may be only a fragment of its pathway.
Identifiers like gvg:HMPREF0421_21230 are KEGG genes, often of other species, which seem to stand in for this genome's matching genes.

1. Propionyl-Coa Carboxylase (rxn20619_c), EC 6.4.1.3
   ATP + Propionyl-CoA + H2CO3 -> D-methylmalonyl-CoA + ADP + Phosphate + H+  (cytosol)
   Genes: gvg:HMPREF0421_21230 or gvh:HMPREF9231_0304

2. Valine Transaminase (rxn38055_c), EC 2.6.1.42, 2.6.1.6
   L-Valine + 2-Oxoglutarate <-> 3-Methyl-2-oxobutanoate + L-Glutamate  (cytosol)
   Genes: gvg:HMPREF0421_20722

3. Isoleucine Transaminase (rxn38053_c), EC 2.6.1.42
   L-Isoleucine + 2-Oxoglutarate <-> 3MOP + L-Glutamate  (cytosol)
   Genes: gvg:HMPREF0421_20722

4. BRANCHED-CHAINAMINOTRANSFERLEU-RXN (rxn38054_c), EC 2.6.1.42, 2.6.1.6, 2.6.1.67
   L-Leucine + 2-Oxoglutarate <-> 4MOP + L-Glutamate  (cytosol)
   Genes: gvg:HMPREF0421_20722